Escherichia_6 (cgj-tang/MAMBO_MCMC_run): Starch and sucrose metabolism
Organism: an organism or community that the file does not name
10 reactions and 11 genes.
The model file names no subsystems; reactions are grouped by the subsystem or pathway that their identifiers have in BiGG, VMH, KEGG or MetaCyc, so a group may be only a fragment of its pathway.

- H2O + maltose-6-phosphate => D-Glucose + D-glucose-6-phosphate in the cytosol_0. Maltose-6'-phosphate 6-phosphoglucohydrolase (EC 3.2.1.122), encoded by (kb|g.3205.peg.345) or (kb|g.3205.peg.284).
- H2O + TRHL <=> 2 D-Glucose in the cytosol_0. alpha,alpha-Trehalose glucohydrolase (EC 3.2.1.28), encoded by (kb|g.3205.peg.3253) or (kb|g.3205.peg.4662).
- H2O + Trehalose 6-phosphate <=> D-Glucose + D-glucose-6-phosphate in the cytosol_0. alpha,alpha-Trehalose-6-phosphate phosphoglucohydrolase (EC 3.2.1.122, 3.2.1.93), encoded by kb|g.3205.peg.2535.
- Phosphate + H+ + TRHL <=> D-Glucose + beta-D-Glucose 1-phosphate in the cytosol_0. alpha,alpha-Trehalose:orthophosphate beta-D-glucosyltransferase (EC 2.4.1.64), encoded by (kb|g.3205.peg.893) and (kb|g.3205.peg.893).
- Phosphate + H+ + Maltose <=> D-Glucose + beta-D-Glucose 1-phosphate in the cytosol_0. Maltose:orthophosphate 1-beta-D-glucosyltransferase (EC 2.4.1.8), encoded by (kb|g.3205.peg.893) and (kb|g.3205.peg.893).
- beta-D-Glucose 1-phosphate <=> beta-D-Glucose 6-phosphate in the cytosol_0. beta-D-Glucose 1-phosphate 1,6-phosphomutase (EC 5.4.2.6), encoded by kb|g.3205.peg.532.
- H2O + CELB => 2 beta-D-Glucose in the cytosol_0. beta-D-Glucoside glucohydrolase (EC 3.2.1.21), encoded by kb|g.3205.peg.22.
- ATP + Glucose-1-phosphate <=> PPi + ADPglucose in the cytosol_0. ATP:alpha-D-glucose-1-phosphate adenyltransferase (EC 2.7.7.27), encoded by (kb|g.3205.peg.3301) and unknown gene.
- H2O + Trehalose 6-phosphate => Phosphate + H+ + TRHL in the cytosol_0. Trehalose-6-phosphate phosphohydrolase (EC 3.1.3.12), encoded by kb|g.3205.peg.3273.
- H2O + Maltose => 2 D-Glucose in the cytosol_0. alpha-D-Glucoside glucohydrolase (EC 3.2.1.20), encoded by kb|g.3205.peg.21.

Genes: kb|g.3205.peg.345, kb|g.3205.peg.284, kb|g.3205.peg.22, kb|g.3205.peg.3253, kb|g.3205.peg.4662, kb|g.3205.peg.2535, kb|g.3205.peg.532, kb|g.3205.peg.3301, kb|g.3205.peg.3273, kb|g.3205.peg.893, kb|g.3205.peg.21